# Biosynthesis of nucleotide sugars - Aquiluna borgnonia
KEGG pathway aqg01250
Organism: Aquiluna borgnonia (Prokaryotes > Bacteria > Actinomycetota > Aquiluna)
Projected from a reference pathway through KEGG orthologs, so not all of it need apply to this organism.
Class: Pathway map

[UDP-MurNAc biosynthesis, Fru-6P => UDP-MurNAc (module M00995, complete in this genome)]
1. D-Fructose 6-phosphate => D-Glucosamine 6-phosphate. L-Glutamine + D-Fructose 6-phosphate <=> L-Glutamate + D-Glucosamine 6-phosphate (R00768, EC 2.6.1.16). Catalysed by glutamine---fructose-6-phosphate transaminase (isomerizing): glmS (HRU87_00910).
2. D-Glucosamine 6-phosphate => alpha-D-Glucosamine 1-phosphate. alpha-D-Glucosamine 1-phosphate <=> D-Glucosamine 6-phosphate (R02060, EC 5.4.2.10). Catalysed by phosphoglucosamine mutase: HRU87_00895.
3. alpha-D-Glucosamine 1-phosphate => N-Acetyl-alpha-D-glucosamine 1-phosphate. Acetyl-CoA + alpha-D-Glucosamine 1-phosphate <=> CoA + N-Acetyl-alpha-D-glucosamine 1-phosphate (R05332, EC 2.3.1.157). Catalysed by bifunctional UDP-N-acetylglucosamine pyrophosphorylase / glucosamine-1-phosphate N-acetyltransferase: glmU (HRU87_01830).
4. N-Acetyl-alpha-D-glucosamine 1-phosphate => UDP-N-acetyl-alpha-D-glucosamine. UTP + N-Acetyl-alpha-D-glucosamine 1-phosphate <=> Diphosphate + UDP-N-acetyl-alpha-D-glucosamine (R00416, EC 2.7.7.23). Catalysed by bifunctional UDP-N-acetylglucosamine pyrophosphorylase / glucosamine-1-phosphate N-acetyltransferase: glmU.
5. UDP-N-acetyl-alpha-D-glucosamine => UDP-N-acetyl-3-(1-carboxyvinyl)-D-glucosamine. Phosphoenolpyruvate + UDP-N-acetyl-alpha-D-glucosamine <=> UDP-N-acetyl-3-(1-carboxyvinyl)-D-glucosamine + Orthophosphate (R00660, EC 2.5.1.7). Catalysed by UDP-N-acetylglucosamine 1-carboxyvinyltransferase: murA (HRU87_05095).
6. UDP-N-acetyl-3-(1-carboxyvinyl)-D-glucosamine => UDP-N-acetylmuramate. UDP-N-acetylmuramate + NAD+ <=> UDP-N-acetyl-3-(1-carboxyvinyl)-D-glucosamine + NADH + H+ (R03191, EC 1.3.1.98). Catalysed by UDP-N-acetylmuramate dehydrogenase: HRU87_06160. Alternatively: UDP-N-acetylmuramate + NADP+ <=> UDP-N-acetyl-3-(1-carboxyvinyl)-D-glucosamine + NADPH + H+ (R03192, EC 1.3.1.98). Catalysed by UDP-N-acetylmuramate dehydrogenase: HRU87_06160.

[UDP-Glc biosynthesis, Glc => UDP-Glc (module M00549, complete in this genome)]
1. alpha-D-Glucose => alpha-D-Glucose 6-phosphate. ATP + alpha-D-Glucose <=> ADP + alpha-D-Glucose 6-phosphate (R01786, EC 2.7.1.2). Catalysed by glucokinase: HRU87_04260. Alternatively: Polyphosphate + alpha-D-Glucose <=> Polyphosphate + alpha-D-Glucose 6-phosphate (R02189, EC 2.7.1.63). Catalysed by polyphosphate glucokinase: HRU87_03210.
2. alpha-D-Glucose 6-phosphate => D-Glucose 1-phosphate. D-Glucose 1-phosphate <=> alpha-D-Glucose 6-phosphate (R00959, EC 5.4.2.2). Catalysed by phosphoglucomutase: HRU87_06730.
3. D-Glucose 1-phosphate => UDP-glucose. UTP + D-Glucose 1-phosphate <=> Diphosphate + UDP-glucose (R00289, EC 2.7.7.9). Catalysed by UTP--glucose-1-phosphate uridylyltransferase: galU (HRU87_00595).

[GDP-Man biosynthesis, Fru-6P => GDP-Man (module M01000, complete in this genome)]
1. D-Fructose 6-phosphate <=> D-Mannose 6-phosphate. D-Mannose 6-phosphate <=> D-Fructose 6-phosphate (R00772, EC 5.3.1.8). Catalysed by mannose-6-phosphate isomerase: manA (HRU87_06275).
2. D-Mannose 6-phosphate <=> D-Mannose 1-phosphate (R01818, EC 5.4.2.8). Catalysed by phosphomannomutase: HRU87_01255, HRU87_01360.
3. D-Mannose 1-phosphate => GDP-mannose. GTP + D-Mannose 1-phosphate <=> Diphosphate + GDP-mannose (R00885, EC 2.7.7.13). Catalysed by mannose-1-phosphate guanylyltransferase: HRU87_01200.

[UDP-Gal biosynthesis, Gal => UDP-Gal (module M00554, complete in this genome)]
1. alpha-D-Galactose => alpha-D-Galactose 1-phosphate. ATP + alpha-D-Galactose <=> ADP + alpha-D-Galactose 1-phosphate (R01092, EC 2.7.1.6). Catalysed by galactokinase: galK (HRU87_05365).
2. alpha-D-Galactose 1-phosphate => UDP-alpha-D-galactose. UDP-glucose + alpha-D-Galactose 1-phosphate <=> D-Glucose 1-phosphate + UDP-alpha-D-galactose (R00955, EC 2.7.7.12). Catalysed by UDPglucose--hexose-1-phosphate uridylyltransferase: galT (HRU87_05360).

[GDP-L-Fuc biosynthesis, GDP-Man => GDP-L-Fuc (module M01016, complete in this genome)]
1. GDP-mannose => GDP-4-dehydro-6-deoxy-D-mannose. GDP-mannose <=> GDP-4-dehydro-6-deoxy-D-mannose + H2O (R00888, EC 4.2.1.47). Catalysed by GDPmannose 4,6-dehydratase: gmd (HRU87_00650).
2. GDP-4-dehydro-6-deoxy-D-mannose => GDP-L-fucose. GDP-L-fucose + NADP+ <=> GDP-4-dehydro-6-deoxy-D-mannose + NADPH + H+ (R05692, EC 1.1.1.271). Catalysed by GDP-L-fucose synthase: HRU87_00655.

[dTDP-L-Rha biosynthesis, Glc-1P => dTDP-L-Rha (module M00793, partly present)]
1. D-Glucose 1-phosphate => dTDP-glucose. dTTP + D-Glucose 1-phosphate <=> Diphosphate + dTDP-glucose (R02328, EC 2.7.7.24). Catalysed by glucose-1-phosphate thymidylyltransferase: rfbA (HRU87_02295).
2. dTDP-glucose => dTDP-4-oxo-6-deoxy-D-glucose. dTDP-glucose <=> dTDP-4-oxo-6-deoxy-D-glucose + H2O (R06513, EC 4.2.1.46). Catalysed by dTDP-glucose 4,6-dehydratase: rfbB (HRU87_02300).
3. dTDP-4-oxo-6-deoxy-D-glucose => dTDP-4-dehydro-beta-L-rhamnose. Reaction R06514. No gene is listed for this step.
4. dTDP-4-dehydro-beta-L-rhamnose => dTDP-L-rhamnose. Reaction R02777. No gene is listed for this step.

[Further reactions]
- UDP-N-acetyl-alpha-D-glucosamine => UDP-2-acetamido-2,6-dideoxy-beta-L-arabino-hexos-4-ulose. UDP-N-acetyl-alpha-D-glucosamine <=> UDP-2-acetamido-2,6-dideoxy-beta-L-arabino-hexos-4-ulose + H2O (R09697, EC 4.2.1.115). Catalysed by UDP-N-acetylglucosamine 4,6-dehydratase: pseB (HRU87_02265).
- Pseudaminic acid => CMP-pseudaminic acid. Pseudaminic acid + CTP <=> CMP-pseudaminic acid + Diphosphate (R09843, EC 2.7.7.81). Catalysed by pseudaminic acid cytidylyltransferase: HRU87_02270.
- UDP-glucose => UDP-glucuronate. UDP-glucose + H2O + 2 NAD+ <=> UDP-glucuronate + 2 NADH + 2 H+ (R00286, EC 1.1.1.22). Catalysed by UDPglucose 6-dehydrogenase: HRU87_00625.
- UDP-glucose <=> UDP-alpha-D-galactose (R00291, EC 5.1.3.2). Catalysed by UDP-glucose 4-epimerase: galE (HRU87_01335).
- D-Glucose 1-phosphate => ADP-glucose. ATP + D-Glucose 1-phosphate <=> Diphosphate + ADP-glucose (R00948, EC 2.7.7.27). Catalysed by glucose-1-phosphate adenylyltransferase: glgC (HRU87_03905).
- alpha-D-Glucose 6-phosphate <=> D-Fructose 6-phosphate (R13199, EC 5.3.1.9). Catalysed by glucose-6-phosphate isomerase: HRU87_03820.
- D-Fructose => D-Fructose 6-phosphate. ATP + D-Fructose <=> ADP + D-Fructose 6-phosphate (R00760, EC 2.7.1.4). Catalysed by fructokinase: HRU87_06110.

[Modules complete in this genome]
- UDP-Glc biosynthesis, Glc => UDP-Glc (M00549)
- UDP-Gal biosynthesis, Gal => UDP-Gal (M00554)
- UDP-GlcNAc biosynthesis, prokaryotes, Fru-6P => UDP-GlcNAc (M00909)
- UDP-MurNAc biosynthesis, Fru-6P => UDP-MurNAc (M00995)
- GDP-L-Fuc biosynthesis, GDP-Man => GDP-L-Fuc (M01016)
- GDP-Man biosynthesis, Fru-6P => GDP-Man (M01000)
